Cholesterol degradation in an organism or community that the file does not name
Subsystem of P2_C2 (Mvgnu/glyclact), a genome-scale metabolic model of an organism or community that the file does not name. It holds 30 reactions and 3 genes.
The model file names no subsystems; reactions are grouped by the subsystem or pathway that their identifiers have in BiGG, VMH, KEGG or MetaCyc, so a group may be only a fragment of its pathway.

1. MNXR6103
   Chsterol c + O2 -> Cholest-4-en-3-one + Hydrogen peroxide  (cytosol)
   Genes: IIHBOHIA_02583

2. MNXR19061
   Cholest-4-en-3-one + NADH + O2 -> H+ + H2O + 26-Hydroxycholest-4-en-3-one + NAD+  (cytosol)

3. CYP2
   26-Hydroxycholest-4-en-3-one + NAD+ -> H+ + NADH + 26-Oxocholest-4-en-3-one  (cytosol)

4. CYP3
   H+ + NADH + O2 + 26-Oxocholest-4-en-3-one -> 26-Carboxycholest-4-en-3-one + H2O + NAD+  (cytosol)

5. MNXR86378
   ATP + 26-Carboxycholest-4-en-3-one + CoA + 3 H+ -> ADP + CoA-cholest-4-en-3-one C8 side chain + Phosphate  (cytosol)

6. MNXR87732
   CoA-cholest-4-en-3-one C8 side chain + FAD -> CoA-24-ene-cholest-4-en-3-one C8 side chain + FADH2  (cytosol)

7. ECHA191
   CoA-24-ene-cholest-4-en-3-one C8 side chain + H2O <-> CoA-24-hydroxy-cholest-4-en-3-one C8 side chain  (cytosol)

8. FADB2
   CoA-24-hydroxy-cholest-4-en-3-one C8 side chain + NAD+ -> H+ + NADH + CoA-24-one-cholest-4-en-3-one C8 side chain  (cytosol)

9. MNXR76950
   CoA + CoA-24-one-cholest-4-en-3-one C8 side chain -> CoA-cholest-4-en-3-one C5 side chain + Propanoyl-CoA  (cytosol)

10. MNXR87732
   CoA-cholest-4-en-3-one C5 side chain + FAD -> CoA-22-ene-cholest-4-en-3-one C5 side chain + FADH2  (cytosol)

11. ECHA192
   CoA-22-ene-cholest-4-en-3-one C5 side chain + H2O <-> CoA-22-hydroxy-cholest-4-en-3-one C5 side chain  (cytosol)

12. FADB3
   CoA-22-hydroxy-cholest-4-en-3-one C5 side chain + NAD+ -> H+ + NADH + CoA-22-one-cholest-4-en-3-one C5 side chain  (cytosol)

13. MNXR22325
   CoA + CoA-22-one-cholest-4-en-3-one C5 side chain -> Acetyl-CoA + CoA-cholest-4-en-3-one C3 side chain  (cytosol)

14. MNXR87738
   CoA-cholest-4-en-3-one C3 side chain + FAD + H+ -> CoA-20-ene-cholest-4-en-3-one C5 side chain + FADH2  (cytosol)

15. ECHA193
   CoA-20-ene-cholest-4-en-3-one C5 side chain + H2O <-> CoA-20-hydroxy-cholest-4-en-3-one C5 side chain  (cytosol)

16. MNXR76960
   CoA-20-hydroxy-cholest-4-en-3-one C5 side chain -> Androst-4-ene-3,17-dione + 4 H+ + Propanoyl-CoA  (cytosol)

17. MNXR85993
   Androst-4-ene-3,17-dione + NAD+ -> Androsta-1,4-diene-3,17-dione + H+ + NADH  (cytosol)

18. R09860
   Androsta-1,4-diene-3,17-dione + H+ + NADH + O2 -> 9alpha-Hydroxyandrosta-1,4-diene-3,17-dione + H2O + NAD+  (cytosol)

19. MNXR19078
   9alpha-Hydroxyandrosta-1,4-diene-3,17-dione -> Secophenol  (cytosol)

20. MNXR75761
   Secophenol + Reduced FMN + O2 -> 3,4-Dihydroxy-9,10-secoandrosta-1,3,5(10)-triene-9,17-dione + FMN C17H19N4O9P + H2O  (cytosol)
   Genes: IIHBOHIA_02097

21. R04597
   3,4-Dihydroxy-9,10-secoandrosta-1,3,5(10)-triene-9,17-dione + O2 -> 9,10-disecoandrosta-1(10),2-dien-4-oate  (cytosol)

22. MNXR76953
   9,10-disecoandrosta-1(10),2-dien-4-oate + H2O -> (2Z,4Z)-2-Hydroxyhexa-2,4-dienoic acid + 3-[(3aS,4S,7aS)-7a-Methyl-1,5-dioxo-octahydro-1H-inden-4-yl]propanoic acid  (cytosol)

23. R09960
   H2O + (2Z,4Z)-2-Hydroxyhexa-2,4-dienoic acid -> 4-Hydroxy-2-oxohexanoic acid + H+  (cytosol)

24. HIPA
   H+ + 3-[(3aS,4S,7aS)-7a-Methyl-1,5-dioxo-octahydro-1H-inden-4-yl]propanoic acid + NADH -> 3-[(3aS,4S,7aS)-7a-Methyl-1-hydroxy-5-oxo-octahydro-1H-inden-4-yl]propanoic acid + NAD+  (cytosol)

25. IPDAB
   3-[(3aS,4S,7aS)-7a-Methyl-1-hydroxy-5-oxo-octahydro-1H-inden-4-yl]propanoic acid + ATP + CoA + 3 H+ -> 5-hydroxy-3-[(3aS,4S,5R,7aS)-7a-methyl-1,5-dioxo-octahydro-1H-inden-4-yl]propanoyl-CoA + AMP + Diphosphate  (cytosol)

26. MNXR87739
   5-hydroxy-3-[(3aS,4S,5R,7aS)-7a-methyl-1,5-dioxo-octahydro-1H-inden-4-yl]propanoyl-CoA + FAD -> FADH2 + (2E)-3-[(3aS,4S,5R,7aS)-5-hydroxy-7a-methyl-1-oxo-octahydro-1H-inden-4-yl]prop-2-enoyl-CoA  (cytosol)

27. MNXR84970
   H2O + (2E)-3-[(3aS,4S,5R,7aS)-5-hydroxy-7a-methyl-1-oxo-octahydro-1H-inden-4-yl]prop-2-enoyl-CoA -> 3-[(3aS,4S,5R,7aS)-5-hydroxy-7a-methyl-1-oxo-octahydro-1H-inden-4-yl]-3-hydroxypropanoyl-CoA  (cytosol)

28. MNXR22345
   3-[(3aS,4S,5R,7aS)-5-hydroxy-7a-methyl-1-oxo-octahydro-1H-inden-4-yl]-3-hydroxypropanoyl-CoA + NAD+ -> H+ + 3-[(3aS,4S,5R,7aS)-5-hydroxy-7a-methyl-1-oxo-octahydro-1H-inden-4-yl]-3-oxopropanoyl-CoA + NADH  (cytosol)

29. HIAA
   H2O + 3-[(3aS,4S,5R,7aS)-5-hydroxy-7a-methyl-1-oxo-octahydro-1H-inden-4-yl]-3-oxopropanoyl-CoA -> Acetyl-CoA + 3-[(3aS,4S,5R,7aS)-5-hydroxy-7a-methyl-1-oxo-octahydro-1H-indene-4-carboxylate  (cytosol)

30. MNXR19104
   Chsterol c + NAD+ -> Cholest-4-en-3-one + H+ + NADH  (cytosol)
   Genes: IIHBOHIA_02907